pyruvate fermentation to acetate IV in an organism or community that the file does not name
Subsystem of UTI89 (PaulineGHG/aucomana), a genome-scale metabolic model of an organism or community that the file does not name. It holds 3 reactions and 12 genes.

- ATP + acetate <=> ADP + acetyl phosphate in the cytosol. acetate kinase, encoded by (UTI89_C2579) or (UTI89_C3550) or (UTI89_C2052).
- phosphate + acetyl-CoA <=> acetyl phosphate + CoA in the cytosol. phosphate acetyltransferase, encoded by (UTI89_C2787) or (UTI89_C2782) or (UTI89_C2581).
- formate + acetyl-CoA <=> pyruvate + CoA in the cytosol. hypothetical protein, encoded by (UTI89_C4542) or (UTI89_C4964) or (UTI89_C0826) or (UTI89_C0974) or (UTI89_C2901) or (UTI89_C3549) or (UTI89_C4542 and UTI89_C4964).

Genes: UTI89_C2579, UTI89_C3550, UTI89_C2052, UTI89_C2787, UTI89_C2782, UTI89_C2581, UTI89_C4542, UTI89_C4964, UTI89_C0826, UTI89_C0974, UTI89_C2901, UTI89_C3549